Porphyrin and chlorophyll metabolism in Gardnerella vaginalis
Subsystem of 2702.499 (emmamglass/bacterialvaginosis_interactions), a genome-scale metabolic model of Gardnerella vaginalis. It holds 8 reactions and 10 genes.
The model file names no subsystems; reactions are grouped by the subsystem or pathway that their identifiers have in BiGG, VMH, KEGG or MetaCyc, so a group may be only a fragment of its pathway.
The model names genes by KEGG entries, such as kal:KALB_1452. These are probably homologs, not this organism's own genes.

- Co2+ + Sirohydrochlorin ⇌ Cobalt-precorrin 2 + 2 H+ in the cytosol. Anaerobic Cobalt Chelatase (EC 4.99.1.3), encoded by kal:KALB_1452.
- Mg + Protoporphyrin + H2O + ATP ⇌ Mg-protoporphyrin IX + ADP + Phosphate + 3 H+ in the cytosol. Magnesium-protoporphyrin IX chelatase (EC 6.6.1.1), encoded by mka:MK0192 or ssan:NX02_18490.
- Adenosyl cobyrinate diamide + 4 H2O + 4 ATP + 4 L-Glutamine ⇌ Adenosylcobyric acid + 4 ADP + 4 Phosphate + 4 L-Glutamate + 4 H+ in the cytosol. adenosylcobyric acid synthase (glutamine-hydrolysing) (EC 6.3.5.10), encoded by dor:Desor_2793.
- Nicotinate ribonucleotide + Dimethylbenzimidazole ⇌ Niacin + alpha-Ribazole 5'-phosphate + H+ in the cytosol. CobT (EC 2.4.2.21), encoded by bpsa:BBU_1201.
- H2O + alpha-Ribazole 5'-phosphate → alpha-Ribazole + Phosphate in the cytosol. alpha-ribazole 5-phosphate phosphatase (EC 3.1.3.73), encoded by cjk:jk0669.
- CoproporphyrinogenIII + 2 S-Adenosyl-L-methionine ⇌ ProtoporphyrinogenIX + 2 5'-Deoxyadenosine + 2 CO2 + 2 L-Methionine in the cytosol. Coproporphyrinogen-Iii:S-Adenosyl-L-Methionine Oxidoreductase(Decarboxylating) (EC 1.3.98.3, 1.3.99.22), encoded by dfo:Dform_00671.
- Cobalt-precorrin 5B + S-Adenosyl-L-methionine ⇌ Cobalt-precorrin 6 + S-Adenosyl-homocysteine + H+ in the cytosol. S-Adenosyl-L-Methionine:Cobalt-Precorrin-5B (C1)-Methyltransferase (EC 2.1.1.195), encoded by fpra:CG447_11805 or pth:PTH_0951.
- L-Glutamate1-semialdehyde ⇌ 5-Aminolevulinate in the cytosol. (S)-4-Amino-5-oxopentanoate 4,5-aminomutase (EC 5.4.3.8), encoded by ckp:ckrop_1905.

Genes: kal:KALB_1452, mka:MK0192, ssan:NX02_18490, dor:Desor_2793, bpsa:BBU_1201, dfo:Dform_00671, fpra:CG447_11805, pth:PTH_0951, cjk:jk0669, ckp:ckrop_1905